A KEGG organism pathway
Organism: Variovorax sp. PAMC26660 (Prokaryotes > Bacteria > Betaproteobacteria > Variovorax)
Genes are placed on KEGG's reference pathway by orthology. The organism may not use every step.

Reaction sequence 1:
1. 3-Phospho-D-glycerate => 3-Phosphonooxypyruvate. 3-Phospho-D-glycerate + NAD+ <=> 3-Phosphonooxypyruvate + NADH + H+ (R01513, EC 1.1.1.95). Catalysed by D-3-phosphoglycerate dehydrogenase / 2-oxoglutarate reductase: serA (H7F35_04940), H7F35_08115, H7F35_29850, H7F35_32410.
2. 3-Phosphonooxypyruvate => O-Phospho-L-serine. O-Phospho-L-serine + 2-Oxoglutarate <=> 3-Phosphonooxypyruvate + L-Glutamate (R04173, EC 2.6.1.52). Catalysed by phosphoserine aminotransferase: serC (H7F35_21285).
3. O-Phospho-L-serine => L-Serine. O-Phospho-L-serine + H2O <=> L-Serine + Orthophosphate (R00582, EC 3.1.3.3). Catalysed by phosphoserine phosphatase: serB (H7F35_10375), serB (H7F35_32810).

Reaction sequence 2 (genes listed for only part of it):
1. Glycine => L-Serine. 5,10-Methylenetetrahydrofolate + Glycine + H2O <=> Tetrahydrofolate + L-Serine (R00945, EC 2.1.2.1). Catalysed by glycine hydroxymethyltransferase: H7F35_33540.
2. L-Serine => Hydroxypyruvate. L-Serine + Glyoxylate <=> Hydroxypyruvate + Glycine (R00588, EC 2.6.1.45). Catalysed by alanine-glyoxylate transaminase / serine-glyoxylate transaminase / serine-pyruvate transaminase: H7F35_30165.
3. Hydroxypyruvate => D-Glycerate. Reaction R01388. No gene is listed for this step.
4. D-Glycerate => 2-Phospho-D-glycerate. D-Glycerate + ATP <=> 2-Phospho-D-glycerate + ADP (R08572, EC 2.7.1.165). Catalysed by glycerate 2-kinase: H7F35_02930.
5. 2-Phospho-D-glycerate <=> Phosphoenolpyruvate. 2-Phospho-D-glycerate <=> Phosphoenolpyruvate + H2O (R00658, EC 4.2.1.11). Catalysed by enolase 1/2/3: eno (H7F35_23775).
6. Phosphoenolpyruvate => Oxaloacetate. Orthophosphate + Oxaloacetate <=> H2O + Phosphoenolpyruvate + CO2 (R00345, EC 4.1.1.31). Catalysed by phosphoenolpyruvate carboxylase: ppc (H7F35_19875).
7. Oxaloacetate => (S)-Malate. (S)-Malate + NAD+ <=> Oxaloacetate + NADH + H+ (R00342, EC 1.1.1.37). Catalysed by malate dehydrogenase: H7F35_20190.
8. (S)-Malate => L-Malyl-CoA. Reaction R01256. No gene is listed for this step.
9. L-Malyl-CoA => Glyoxylate. Reaction R00473. No gene is listed for this step.
10. Glyoxylate => Glycine. Reaction R00588 (H7F35_30165), as in step 2 of reaction sequence 2.

Reaction sequence 3 (genes listed for only part of it):
1. Formaldehyde => Glycerone. Reaction R01440. No gene is listed for this step.
2. Glycerone => Glycerone phosphate. Reaction R01011. No gene is listed for this step.
3. Glycerone phosphate <=> D-Fructose 1,6-bisphosphate. D-Fructose 1,6-bisphosphate <=> Glycerone phosphate + D-Glyceraldehyde 3-phosphate (R01068, EC 4.1.2.13). Catalysed by fructose-bisphosphate aldolase, class I: H7F35_30895; fructose-bisphosphate aldolase, class II: H7F35_10520.
4. D-Fructose 1,6-bisphosphate => D-Fructose 6-phosphate. D-Fructose 1,6-bisphosphate + H2O <=> D-Fructose 6-phosphate + Orthophosphate (R00762, EC 3.1.3.11). Catalysed by fructose-1,6-bisphosphatase I: H7F35_02045.

Further reactions:
- Acetate <=> Acetyl phosphate. ATP + Acetate <=> ADP + Acetyl phosphate (R00315, EC 2.7.2.1). Catalysed by acetate kinase: H7F35_02235.
- Acetyl phosphate <=> Acetyl-CoA. Acetyl-CoA + Orthophosphate <=> CoA + Acetyl phosphate (R00230, EC 2.3.1.8). Catalysed by phosphate acetyltransferase: H7F35_28505.
- Acetate <=> Acetyl-CoA. ATP + Acetate + CoA <=> AMP + Diphosphate + Acetyl-CoA (R00235, EC 6.2.1.1). Catalysed by acetyl-CoA synthetase: acs (H7F35_33115).
- (2R)-3-Sulfolactate => 3-Sulfopyruvate. (2R)-3-Sulfolactate + NAD+ <=> 3-Sulfopyruvate + NADH + H+ (R07136, EC 1.1.1.37). Catalysed by malate dehydrogenase: H7F35_20190.
- D-Fructose 6-phosphate => D-Fructose 1,6-bisphosphate. ATP + D-Fructose 6-phosphate <=> ADP + D-Fructose 1,6-bisphosphate (R00756, EC 2.7.1.11). Catalysed by ATP-dependent phosphofructokinase / diphosphate-dependent phosphofructokinase: H7F35_14780.
- L-Serine => 5,10-Methylenetetrahydromethanopterin. L-Serine + 5,6,7,8-Tetrahydromethanopterin <=> 5,10-Methylenetetrahydromethanopterin + Glycine + H2O (R09099, EC 2.1.2.1). Catalysed by glycine hydroxymethyltransferase: H7F35_33540.
- 2-Phospho-D-glycerate <=> 3-Phospho-D-glycerate (R01518, EC 5.4.2.11). Catalysed by 2,3-bisphosphoglycerate-dependent phosphoglycerate mutase: gpmA (H7F35_04770); 2,3-bisphosphoglycerate-dependent phosphoglycerate mutase: H7F35_06375, H7F35_17135.
- Formate => CO2. Formate + NAD+ <=> H+ + CO2 + NADH (R00519, EC 1.17.1.9). Catalysed by formate dehydrogenase major subunit: fdnG (H7F35_04490); formate dehydrogenase iron-sulfur subunit: fdxH (H7F35_04495); formate dehydrogenase subunit gamma: H7F35_04500.
- Pyruvate => Phosphoenolpyruvate. ATP + Pyruvate + H2O <=> AMP + Phosphoenolpyruvate + Orthophosphate (R00199, EC 2.7.9.2). Catalysed by pyruvate, water dikinase: ppsA (H7F35_23425).
- S-(Hydroxymethyl)glutathione => S-Formylglutathione. S-(Hydroxymethyl)glutathione + NAD+ <=> S-Formylglutathione + NADH + H+ (R06983, EC 1.1.1.284). Catalysed by S-(hydroxymethyl)glutathione dehydrogenase / alcohol dehydrogenase: H7F35_22540.
- S-Formylglutathione => Formate. S-Formylglutathione + H2O <=> Formate + Glutathione (R00527, EC 3.1.2.12). Catalysed by S-formylglutathione hydrolase: fghA (H7F35_22530).

Compounds on the reference map, across all species:
CO2; Pyruvate; Acetyl-CoA; Acetate; Oxaloacetate; Glycine; Glyoxylate; Formate; L-Serine; Formaldehyde; Phosphoenolpyruvate; L-Tyrosine; D-Fructose 6-phosphate; Tetrahydrofolate; Glycerone phosphate; D-Glyceraldehyde 3-phosphate; Methanol; 5,10-Methylenetetrahydrofolate; (S)-Malate; Hydroxypyruvate; Glycerone; 3-Phospho-D-glycerate; D-Ribulose 5-phosphate; Methylamine; Acetyl phosphate; D-Xylulose 5-phosphate; CO; D-Glycerate; 2-Oxoadipate; D-Fructose 1,6-bisphosphate; Tyramine; Dimethylamine; Trimethylamine; Sulfoacetaldehyde; 2-Phospho-D-glycerate; Methanofuran; Coenzyme F420; Formylmethanofuran; O-Phospho-L-serine; S-Formylglutathione; N-Methyl-L-glutamate; Reduced coenzyme F420; Trimethylamine N-oxide; 5,6,7,8-Tetrahydromethanopterin; 5-Formyl-5,6,7,8-tetrahydromethanopterin; Methane; 3-Phosphonooxypyruvate; Coenzyme M; 2-(Methylthio)ethanesulfonate; 5,10-Methenyltetrahydromethanopterin; L-Malyl-CoA; 5,10-Methylenetetrahydromethanopterin; 5-Methyl-5,6,7,8-tetrahydromethanopterin; Coenzyme B; 5-Amino-6-(1-D-ribitylamino)uracil; Coenzyme M 7-mercaptoheptanoylthreonine-phosphate heterodisulfide; 3-Sulfopyruvate; D-arabino-Hex-3-ulose 6-phosphate; (2R)-O-Phospho-3-sulfolactate; (2R)-3-Sulfolactate; S-(Hydroxymethyl)glutathione; (R)-(Homo)2-citrate; 2-Oxopimelate; 2-Oxosuberate; 7-Oxoheptanoic acid; 7-Mercaptoheptanoic acid; 7-Mercaptoheptanoylthreonine; (-)-threo-Iso(homo)2-citrate; (R)-(Homo)3-citrate; (-)-threo-Iso(homo)3-citrate; 5-Methyl-H4SPT; Tetrahydrosarcinapterin; Coenzyme F420-3; Coenzyme F420-1; Coenzyme F420-0; 7,8-Didemethyl-8-hydroxy-5-deazariboflavin; (2S)-Lactyl-2-diphospho-5'-guanosine; (2S)-2-Phospholactate; cis-(Homo)2-aconitate; cis-(Homo)3-aconitate; gamma-Glutamyltyramine; (5-Formylfuran-3-yl)methyl phosphate; [5-(Aminomethyl)furan-3-yl]methyl phosphate; [5-(Aminomethyl)furan-3-yl]methyl diphosphate; (4-{4-[2-(gamma-L-Glutamylamino)ethyl]phenoxymethyl}furan-2-yl)methanamine; 5-Amino-5-(4-hydroxybenzyl)-6-(D-ribitylimino)-5,6-dihydrouracil; Dehydro coenzyme F420-0; Enolpyruvoyl-2-diphospho-5'-guanosine

This pathway is Methane metabolism - Variovorax sp. PAMC26660.
KEGG pathway vaz00680
Class: Metabolism > Energy metabolism

Methane is metabolized principally by methanotrophs and methanogens in the global carbon cycle. Methanotrophs consume methane as the only source of carbon, while methanogens produce methane as a metabolic byproduct. Methylotrophs, which are microorganisms that can obtain energy for growth by oxidizing one-carbon compounds, such as methanol and methane, are situated between methanotrophs and methanogens. Methanogens can obtain energy for growth by converting a limited number of substrates to methane under anaerobic conditions. Three types of methanogenic pathways are known: CO2 to methane, methanol to methane, and acetate to methane. Methanogens use 2-mercaptoethanesulfonate (CoM; coenzyme M) as the terminal methyl carrier in methanogenesis and have four enzymes for CoM biosynthesis. Coenzyme B-Coenzyme M heterodisulfide reductase (Hdr), requiring for the final reaction steps of methanogenic pathway, is divided into two types: cytoplasmic HdrABC in most methanogens and membrane-bound HdrED in Methanosarcina species. In methanotrophs and methyltrophs methane is oxidized to form formaldehyde, which is at the diverging point for further oxidation to CO2 for energy source and assimilation for biosynthesis. There are three pathways that convert formaldehyde to C2 or C3 compounds: serine pathway, ribulose monophosphate pathway, and xylulose monophosphate pathway. The first two pathways are found in prokaryotes and the third is found in yeast. As a special case of methylotrophs, various amines can be used as carbon sources in trimethylamine metabolism.

Modules complete in this genome:
- Serine biosynthesis, glycerate-3P => serine (M00020)

Related pathways:
- Glycolysis / Gluconeogenesis; Pentose phosphate pathway; Glycine, serine and threonine metabolism; Lysine biosynthesis; Glyoxylate and dicarboxylate metabolism; Other carbon fixation pathways; Riboflavin metabolism; Folate biosynthesis; Nitrogen metabolism; Sulfur metabolism
